One subsystem of Odoribacter_splanchnicus_1651_6_DSM_20712 (opencobra/cobratoolbox), a genome-scale metabolic model of Odoribacter splanchnicus: 15 reactions and 11 genes.

reaction | equation | compartment | EC | gene rule | PMID
ATP phosphoribosyltransferase | ATP + 5-Phospho-alpha-D-ribose 1-diphosphate → Diphosphate + 1-(5-Phosphoribosyl)-ATP | cytosol | 2.4.2.17 | 709991.5.peg.2242 | -
phosphoribosyl-ATP pyrophosphatase | Water + 1-(5-Phosphoribosyl)-ATP → proton + Diphosphate + 1-(5-Phosphoribosyl)-AMP | cytosol | 3.6.1.31 | 709991.5.peg.2235 and 709991.5.peg.2235 | -
phosphoribosyl-AMP cyclohydrolase | Water + 1-(5-Phosphoribosyl)-AMP → 1-(5-Phosphoribosyl)-5-[(5-phosphoribosylamino)methylideneamino]imidazole-4-carboxamide | cytosol | 3.5.4.19 | 709991.5.peg.2235 and 709991.5.peg.2235 | -
1-(5-phosphoribosyl)-5-[(5-phosphoribosylamino)methylideneamino)imidazole-4-carboxamide isomerase | 1-(5-Phosphoribosyl)-5-[(5-phosphoribosylamino)methylideneamino]imidazole-4-carboxamide ⇌ 5-[(5-phospho-1-deoxyribulos-1-ylamino)methylideneamino]-1-(5-phosphoribosyl)imidazole-4-carboxamide | cytosol | 5.3.1.16 | 709991.5.peg.2237 | -
Imidazole-glycerol-3-phosphate synthase | L-glutamine + 5-[(5-phospho-1-deoxyribulos-1-ylamino)methylideneamino]-1-(5-phosphoribosyl)imidazole-4-carboxamide → proton + L-glutamate(1-) + 5-Amino-1-(5-Phospho-D-ribosyl)imidazole-4-carboxamide + D-erythro-1-(Imidazol-4-yl)glycerol 3-phosphate | cytosol | 2.4.2.-, 4.1.3.-, 4.3.2. | 709991.5.peg.2238 | -
imidazoleglycerol-phosphate dehydratase | D-erythro-1-(Imidazol-4-yl)glycerol 3-phosphate → Water + 3-(Imidazol-4-yl)-2-oxopropyl phosphate | cytosol | 4.2.1.19 | 709991.5.peg.2239 | -
Histidinol-phosphate aminotransferase (EC 2.6.1.9) | 2-Oxoglutarate + L-Histidinol phosphate ⇌ L-glutamate(1-) + 3-(Imidazol-4-yl)-2-oxopropyl phosphate | cytosol | 2.6.1.9 | 709991.5.peg.2240 | -
histidinol-phosphatase | Water + L-Histidinol phosphate → hydrogenphosphate + L-Histidinol | cytosol | 3.1.3.15 | 709991.5.peg.2239 | -
histidinol dehydrogenase | Water + 2 Nicotinamide adenine dinucleotide + L-Histidinol → 3 proton + 2 Nicotinamide adenine dinucleotide - reduced + L-histidine | cytosol | 1.1.1.23 | 709991.5.peg.2241 | -
histidase | L-histidine → Ammonium + Urocanate | cytosol | - | 709991.5.peg.1986 | -
Urocanase | Water + Urocanate → 4-Imidazolone-5-propanoate | cytosol | 4.2.1.49 | 709991.5.peg.405 | -
Imidazolonepropionase | Water + 4-Imidazolone-5-propanoate → proton + N-Formimidoyl-L-glutamate | cytosol | 3.5.2, 3.5.2.7 | 709991.5.peg.754 | -
L-histidinol:NAD+ oxidoreductase | Nicotinamide adenine dinucleotide + L-Histidinol ⇌ proton + Nicotinamide adenine dinucleotide - reduced + L-Histidinal | cytosol | - | 709991.5.peg.2241 | -
L-histidinal:NAD+ oxidoreductase | Water + Nicotinamide adenine dinucleotide + L-Histidinal → 2 proton + Nicotinamide adenine dinucleotide - reduced + L-histidine | cytosol | - | 709991.5.peg.2241 | -
iad[c] amidohydrolase | Water + Indole-3-acetamide → Ammonium + indole-3-acetate | cytosol | - | 709991.5.peg.452 | -

Genes: 709991.5.peg.2242, 709991.5.peg.1986, 709991.5.peg.2241, 709991.5.peg.2239, 709991.5.peg.2240, 709991.5.peg.2238, 709991.5.peg.452, 709991.5.peg.754, 709991.5.peg.2235, 709991.5.peg.2237, 709991.5.peg.405

Subsystem: Histidine metabolism